AGORA2 Helicobacter pylori HP260AFii: Beta-alanine metabolism
Organism: Helicobacter pylori HP260AFii
5 reactions and 5 genes.
Reactions are grouped by the subsystem they have in other AGORA2 strains.

reaction | equation | compartment | EC | gene rule | PMID
ABUTD: Aminobutyraldehyde Dehydrogenase | 4-Aminobutanal + Water + Nicotinamide adenine dinucleotide → 4-Aminobutanoate + 2 proton + Nicotinamide adenine dinucleotide - reduced | cytoplasm | 1.2.1.-, 1.2.1.19, 1.2.1.3 | WP_001952700.1 or WP_001952364.1 or HMPREF1449_RS05790 | -
ABUTR: 4-Aminobutyraldehyde:nad[c]+ oxidoreductase | 4-Aminobutanal + Water + Nicotinamide adenine dinucleotide phosphate ⇌ 4-Aminobutanoate + 2 proton + Nicotinamide adenine dinucleotide phosphate - reduced | cytoplasm | 1.2.1.3 | WP_001952700.1 | -
ASP1DC: Aspartate 1-Decarboxylase | L-aspartate + proton → beta-alanine + Carbon dioxide | cytoplasm | 4.1.1.11, 4.1.1.15 | 1159077.3.1047.peg | -
BAMHH: beta-Alanyl-N(pai)-methyl-L-histidine hydrolase | Anserine + Water ⇌ 3-Methylhistidine + beta-alanine | cytoplasm | - | HMPREF1449_RS07130 | -
BAMPPALDOX: Beta-Aminopropion Aldehyde:NAD+ Oxidoreductase | beta-Aminopropion aldehyde + Water + Nicotinamide adenine dinucleotide → beta-alanine + 2 proton + Nicotinamide adenine dinucleotide - reduced | cytoplasm | - | WP_001952700.1 | -

Genes: WP_001952700.1, WP_001952364.1, HMPREF1449_RS05790, 1159077.3.1047.peg, HMPREF1449_RS07130